KBase model GCF_001025175.1: D-Glutamine and D-glutamate metabolism
Organism: Bifidobacterium breve DSM 20213 = JCM 1192
3 reactions and 3 genes.
The model file names no subsystems; reactions are grouped by the subsystem or pathway that their identifiers have in BiGG, VMH, KEGG or MetaCyc, so a group may be only a fragment of its pathway.

1. UDP-N-acetylmuramate:L-alanine ligase (ADP-forming) (rxn02286_c0), EC 6.3.2.8
   ATP + L-Alanine + UDP-MurNAc → ADP + Phosphate + H+ + UDP-N-acetylmuramoyl-L-alanine  (cytosol)
   Genes: murC

2. UDP-N-acetylmuramoyl-L-alanine:D-glutamate ligase(ADP-forming) (rxn02008_c0), EC 6.3.2.9
   ATP + D-Glutamate + UDP-N-acetylmuramoyl-L-alanine → ADP + Phosphate + H+ + UDP-N-acetylmuramoyl-L-alanyl-D-glutamate  (cytosol)
   Genes: murD

3. glutamate racemase (rxn00193_c0), EC 5.1.1.3
   L-Glutamate ⇌ D-Glutamate  (cytosol)
   Genes: murI

Genes: murC, murD, murI